One subsystem of SRR9220267.asm1 (Gibbons-Lab/2021_microbiome_course_data), a genome-scale metabolic model of an organism or community that the file does not name: 3 reactions and 2 genes.
The model file names no subsystems; reactions are grouped by the subsystem or pathway that their identifiers have in BiGG, VMH, KEGG or MetaCyc, so a group may be only a fragment of its pathway.

- H2O + Diphosphate => 2 Phosphate + H+ in the cytosol. Inorganic diphosphatase, encoded by k141_234_25.
- 47 GDP + Polyphosphate 50 => 47 GTP + Inorganic triphosphate in the cytosol. Polyphosphate utilization  GDP dependent, encoded by k141_162_44.
- 47 ATP + Inorganic triphosphate <=> 47 ADP + Polyphosphate 50 in the cytosol. Polyphosphate kinase  PolyP synthesis, encoded by k141_162_44.

Subsystem: Inorganic polyphosphates metabolism